837.83 (emmamglass/PATHGENN): Fatty Acid Degradation
Organism: Porphyromonas gingivalis
5 reactions and 5 genes.
The model file names no subsystems; reactions are grouped by the subsystem or pathway that their identifiers have in BiGG, VMH, KEGG or MetaCyc, so a group may be only a fragment of its pathway.
Gene identifiers with a prefix, such as ctc:CTC_01387, appear to be sequence matches in KEGG and can belong to other species.

- Butyryl-CoA + FAD ⇌ FADH2 + Crotonyl-CoA in the cytosol. Butanoyl-CoA:oxygen 2-oxidoreductase (EC 1.3.3.6, 1.3.8.1, 1.3.99.-), encoded by ctc:CTC_01387 or fnu:FN1424 or lbj:LBJ_1648 or pgi:PG_1076.
- H2O + Crotonyl-CoA ⇌ (S)-3-Hydroxybutyryl-CoA in the cytosol. Probable Enoyl-Coa Hydratase/Isomerase (EC 4.2.1.-, 4.2.1.17, 4.2.1.55), encoded by pgi:PG_1079.
- (2E)-Dodecenoyl-CoA + FADH2 → Lauroyl-CoA + FAD in the cytosol. Lauroyl-CoA:(acceptor) 2,3-oxidoreductase (EC 1.3.3.6, 1.3.99.-, 1.3.99.13), encoded by lbj:LBJ_1648.
- (2E)-Octenoyl-CoA + FADH2 → Octanoyl-CoA + FAD in the cytosol. Octanoyl-CoA:oxygen 2-oxidoreductase (EC 1.3.3.6, 1.3.99.-, 1.3.99.13), encoded by lbj:LBJ_1648.
- (2E)-Decenoyl-CoA + FADH2 → Decanoyl-CoA + FAD in the cytosol. Decanoyl-CoA:(acceptor) 2,3-oxidoreductase (EC 1.3.3.6, 1.3.99.-, 1.3.99.13), encoded by lbj:LBJ_1648.